One subsystem of AGORA2 Helicobacter pylori NQ1707, a genome-scale metabolic model of Helicobacter pylori NQ1707, version 2.01: 150 reactions and 33 genes.
Reactions are grouped by the subsystem they have in other AGORA2 strains.

1. S-adenosylhomocysteine nucleosidase, EC 3.2.2.9
   S-Adenosyl-L-homocysteine + H2O -> Adenine + S-Ribosyl-L-homocysteine  (cytoplasm)

2. 14-methyl-hexa-decanoyl-ACP[acyl-carrier-protein] transferase, EC 2.3.1.180
   14-methyl-hexa-decanoyl-ACP + CoA <-> acyl carrier protein + fa12coa,Anteiso-C17:0 CoA Anteisoheptadecanoyl-CoA  (cytoplasm)
   Genes: WP_001199032.1 or HPNQ1707_RS01505

3. 2-methylbutanoyl-CoA[acyl-carrier-protein] transferase, EC 2.3.1.180
   2-methylbutanoyl-CoA(4-) + acyl carrier protein <-> 2-methylbutanoyl-ACP,2-methylbutyryl-ACP + CoA  (cytoplasm)
   Genes: HPNQ1707_RS01505 or WP_001199032.1

4. 12-methyl-tetra-decanoyl-ACP[acyl-carrier-protein] transferase, EC 2.3.1.180
   12-methyl-tetra-decanoyl-ACP + CoA <-> acyl carrier protein + fa4coa,Anteiso-C15:0 CoA Anteisopentadecanoyl-CoA  (cytoplasm)
   Genes: HPNQ1707_RS01505 or WP_001199032.1

5. 2-methylpropionyl-CoA[acyl-carrier-protein] transferase, EC 2.3.1.180
   acyl carrier protein + isobutyryl-CoA(4-) <-> 2-methylpropionyl-ACP,isobutyryl-ACP + CoA  (cytoplasm)
   Genes: WP_001199032.1 or HPNQ1707_RS01505

6. 14-methyl-pentadecanoyl-ACP[acyl-carrier-protein] transferase, EC 2.3.1.180
   14-methyl-pentadecanoyl-ACP + CoA <-> acyl carrier protein + fa6coa,Iso-C16:0 CoA Isohexadecanoyl-CoA  (cytoplasm)
   Genes: HPNQ1707_RS01505 or WP_001199032.1

7. 15-methyl-hexa-decanoyl-ACP[acyl-carrier-protein] transferase, EC 2.3.1.180
   15-methyl-hexa-decanoyl-ACP + CoA <-> acyl carrier protein + fa11coa, Iso-C17:0 CoA Isoheptadecanoyl-CoA  (cytoplasm)
   Genes: WP_001199032.1 or HPNQ1707_RS01505

8. 13-methyl-tetra-decanoyl-ACP[acyl-carrier-protein] transferase, EC 2.3.1.180
   13-methyl-tetra-decanoyl-ACP + CoA <-> acyl carrier protein + fa3coa,Iso-C15:0 CoA Isopentadecanoyl-CoA  (cytoplasm)
   Genes: HPNQ1707_RS01505 or WP_001199032.1

9. 12-methyl-tridecanoyl-ACP[acyl-carrier-protein] transferase, EC 2.3.1.180
   12-methyl-tridecanoyl-ACP + CoA <-> acyl carrier protein + fa1coa,Iso-C14:0 CoA Isotetradecanoyl-CoA  (cytoplasm)
   Genes: HPNQ1707_RS01505 or WP_001199032.1

10. 3-methylbutanoyl-CoA[acyl-carrier-protein] transferase, EC 2.3.1.180
   acyl carrier protein + Isovaleryl-CoA <-> 3-methylbutanoyl-ACP,isovaleryl-ACP + CoA  (cytoplasm)
   Genes: HPNQ1707_RS01505 or WP_001199032.1

11. Malonyl CoAacyl carrier protein S malonyltransferase
   acyl carrier protein + Malonyl-CoA -> CoA + Malonyl-[acyl-carrier protein]  (cytoplasm)
   Genes: HPNQ1707_RS01505 or WP_001199032.1

12. hexadecanoyl-ACP[acyl-carrier-protein] transferase, EC 2.3.1.180
   CoA + Palmitoyl-ACP (n-C16:0ACP) <-> acyl carrier protein + Palmitoyl-CoA (n-C16:0CoA)  (cytoplasm)
   Genes: HPNQ1707_RS01505 or WP_001199032.1

13. stearyl-ACP[acyl-carrier-protein] transferase, EC 2.3.1.180
   CoA + Octadecanoyl-ACP (n-C18:0ACP) <-> acyl carrier protein + Stearoyl-CoA (n-C18:0CoA)  (cytoplasm)
   Genes: WP_001199032.1 or HPNQ1707_RS01505

14. tetradecanoyl-ACP[acyl-carrier-protein] transferase, EC 2.3.1.180
   CoA + Myristoyl-ACP (n-C14:0ACP) <-> acyl carrier protein + Tetradecanoyl-CoA (n-C14:0CoA)  (cytoplasm)
   Genes: WP_001199032.1 or HPNQ1707_RS01505

15. myristoyl-1-acylglycerol-3-phosphate O-acyltransferase, EC 2.3.1.51
   1-tetradecanoyl-sn-glycerol 3-phosphate + Tetradecanoyl-CoA (n-C14:0CoA) -> CoA + 1,2-ditetradecanoyl-sn-glycerol 3-phosphate  (cytoplasm)
   Genes: WP_000841618.1 or HPNQ1707_RS03470

16. CDP-diacylglycerol synthetase (n-C14:0), EC 2.7.7.41
   CTP + H+ + 1,2-ditetradecanoyl-sn-glycerol 3-phosphate -> CDP-1,2-ditetradecanoylglycerol + Diphosphate  (cytoplasm)
   Genes: WP_000656949.1 or HPNQ1707_RS06260

17. CDP-Diacylglycerol pyrophostatase (n-C14:0), EC 3.6.1.26
   CDP-1,2-ditetradecanoylglycerol + H2O -> CMP + 2 H+ + 1,2-ditetradecanoyl-sn-glycerol 3-phosphate  (cytoplasm)
   Genes: HPNQ1707_RS07135

18. Phosphatidylglycerol synthase (n-C14:0), EC 2.7.8.5
   CDP-1,2-ditetradecanoylglycerol + Glycerol 3-phosphate -> CMP + H+ + Phosphatidylglycerophosphate (ditetradecanoyl, n-C14:0)  (cytoplasm)
   Genes: HPNQ1707_RS00780 or WP_000866193.1

19. phosphatidylglycerol phosphate phosphatase (n-C14:0), EC 3.1.3.27
   H2O + Phosphatidylglycerophosphate (ditetradecanoyl, n-C14:0) -> Phosphatidylglycerol (ditetradecanoyl, n-C14:0) + phosphate  (cytoplasm)
   Genes: HPNQ1707_RS07830 or WP_001032169.1

20. myristoyl-cardiolipin synthase, EC 2.7.8.-
   2 Phosphatidylglycerol (ditetradecanoyl, n-C14:0) <-> cardiolipin (tetratetradecanoyl, n-C14:0) + Glycerol  (cytoplasm)
   Genes: HPNQ1707_RS06130

21. palmitoyl-cardiolipin synthase, EC 2.7.8.-
   2 Phosphatidylglycerol (dihexadecanoyl, n-C16:0) <-> cardiolipin (tetrahexadecanoyl, n-C16:0) + Glycerol  (cytoplasm)
   Genes: HPNQ1707_RS06130

22. stearoyl-cardiolipin synthase, EC 2.7.8.-
   2 Phosphatidylglycerol (dioctadecanoyl, n-C18:0) <-> cardiolipin (tetraoctadecanoyl, n-C18:0) + Glycerol  (cytoplasm)
   Genes: HPNQ1707_RS06130

23. anteisopentadecanoyl-cardiolipin synthase, EC 2.7.8.-
   2 Phosphatidylglycerol (12-methyl-tetradecanoyl, anteiso-C15) <-> cardiolipin (12-methyl-tetradecanoyl, anteiso-C15) + Glycerol  (cytoplasm)
   Genes: HPNQ1707_RS06130

24. anteisoheptadecanoyl-cardiolipin synthase, EC 2.7.8.-
   2 Phosphatidylglycerol (14-methyl-hexadecanoyl, anteiso-C17) <-> cardiolipin (14-methyl-hexadecanoyl, anteiso-C17) + Glycerol  (cytoplasm)
   Genes: HPNQ1707_RS06130

25. isotetradecanoyl-cardiolipin synthase, EC 2.7.8.-
   2 Phosphatidylglycerol (12-methyltridecanoyl, iso-C14) <-> cardiolipin (12-methyl-tridecanoyl, iso-C14) + Glycerol  (cytoplasm)
   Genes: HPNQ1707_RS06130

26. isopentadecanoyl-cardiolipin synthase, EC 2.7.8.-
   2 Phosphatidylglycerol (13-methyltetradecanoyl, iso-C15) <-> cardiolipin (13-methyl-tetradecanoyl, iso-C15) + Glycerol  (cytoplasm)
   Genes: HPNQ1707_RS06130

27. isohexadecanoyl-cardiolipin synthase, EC 2.7.8.-
   2 Phosphatidylglycerol (14-methylpentadecanoyl, iso-C16) <-> cardiolipin (14-methyl-pentadecanoyl, iso-C16) + Glycerol  (cytoplasm)
   Genes: HPNQ1707_RS06130

28. isoheptadecanoyl-cardiolipin synthase, EC 2.7.8.-
   2 Phosphatidylglycerol (15-methyl-hexadecanoyl, iso-C17) <-> cardiolipin (15-methyl-hexadecanoyl, iso-C17) + Glycerol  (cytoplasm)
   Genes: HPNQ1707_RS06130

29. Glycerol Kinase, EC 2.7.1.30
   ATP + Glycerol -> ADP + Glycerol 3-phosphate + H+  (cytoplasm)

30. glycerol-3-phosphate acyltransferase (C12:0), EC 2.3.1.15
   Dodecanoyl-ACP (n-C12:0ACP) + Glycerol 3-phosphate -> 1-acyl-sn-glycerol 3-phosphate(2-) + acyl carrier protein  (cytoplasm)
   Genes: WP_001874782.1 or (HPNQ1707_RS06185 and HPNQ1707_RS07485)

31. 1-tetradecanoyl-sn-glycerol 3-phosphate O-acyltransferase (n-C12:0), EC 2.3.1.51
   1-acyl-sn-glycerol 3-phosphate(2-) + Dodecanoyl-ACP (n-C12:0ACP) -> acyl carrier protein + 1,2-didodecanoyl-sn-glycerol 3-phosphate  (cytoplasm)
   Genes: WP_000841618.1 or HPNQ1707_RS03470

32. CDP-diacylglycerol synthetase (n-C12:0), EC 2.7.7.41
   CTP + H+ + 1,2-didodecanoyl-sn-glycerol 3-phosphate -> CDP-1,2-didodecanoylglycerol + Diphosphate  (cytoplasm)
   Genes: HPNQ1707_RS06260 or WP_000656949.1

33. CDP-Diacylglycerol pyrophostatase (n-C12:0), EC 3.6.1.26
   CDP-1,2-didodecanoylglycerol + H2O -> CMP + 2 H+ + 1,2-didodecanoyl-sn-glycerol 3-phosphate  (cytoplasm)
   Genes: HPNQ1707_RS07135

34. Phosphatidylglycerol synthase (n-C12:0), EC 2.7.8.5
   CDP-1,2-didodecanoylglycerol + Glycerol 3-phosphate -> CMP + H+ + Phosphatidylglycerophosphate (didodecanoyl, n-C12:0)  (cytoplasm)
   Genes: WP_000866193.1 or HPNQ1707_RS00780

35. phosphatidylglycerol phosphate phosphatase (n-C14:0), EC 3.1.3.27
   H2O + Phosphatidylglycerophosphate (didodecanoyl, n-C12:0) -> Phosphatidylglycerol (didodecanoyl, n-C12:0) + phosphate  (cytoplasm)
   Genes: HPNQ1707_RS07830 or WP_001032169.1

36. Phosphatidylserine syntase (n-C12:0), EC 2.7.8.8
   CDP-1,2-didodecanoylglycerol + L-serine -> CMP + H+ + phosphatidylserine (didodecanoyl, n-C12:0)  (cytoplasm)
   Genes: HPNQ1707_RS01060 or WP_001122192.1

37. Phosphatidylserine decarboxylase (n-C12:0), EC 4.1.1.65
   H+ + phosphatidylserine (didodecanoyl, n-C12:0) -> CO2 + phosphatidylethanolamine (didodecanoyl, n-C12:0)  (cytoplasm)
   Genes: WP_000226215.1

38. glycerol-3-phosphate acyltransferase (C14:0), EC 2.3.1.15
   Glycerol 3-phosphate + Myristoyl-ACP (n-C14:0ACP) -> 1-tetradecanoyl-sn-glycerol 3-phosphate + acyl carrier protein  (cytoplasm)
   Genes: WP_001874782.1 or (HPNQ1707_RS07485 and HPNQ1707_RS06185)

39. 1-tetradecanoyl-sn-glycerol 3-phosphate O-acyltransferase (n-C14:0), EC 2.3.1.51
   1-tetradecanoyl-sn-glycerol 3-phosphate + Myristoyl-ACP (n-C14:0ACP) -> acyl carrier protein + 1,2-ditetradecanoyl-sn-glycerol 3-phosphate  (cytoplasm)
   Genes: WP_000841618.1 or HPNQ1707_RS03470

40. glycerol-3-phosphate acyltransferase (C14:1), EC 2.3.1.15
   Glycerol 3-phosphate + cis-tetradec-7-enoyl-[acyl-carrier protein] (n-C14:1) -> 1-tetradec-7-enoyl-sn-glycerol 3-phosphate + acyl carrier protein  (cytoplasm)
   Genes: WP_001874782.1 or (HPNQ1707_RS07485 and HPNQ1707_RS06185)

41. 1-tetradec-7-enoyl-sn-glycerol 3-phosphate O-acyltransferase (n-C14:1), EC 2.3.1.51
   1-tetradec-7-enoyl-sn-glycerol 3-phosphate + cis-tetradec-7-enoyl-[acyl-carrier protein] (n-C14:1) -> acyl carrier protein + 1,2-ditetradec-7-enoyl-sn-glycerol 3-phosphate  (cytoplasm)
   Genes: WP_000841618.1 or HPNQ1707_RS03470

42. CDP-diacylglycerol synthetase (n-C14:1), EC 2.7.7.41
   CTP + H+ + 1,2-ditetradec-7-enoyl-sn-glycerol 3-phosphate -> CDP-1,2-ditetradec-7-enoylglycerol + Diphosphate  (cytoplasm)
   Genes: WP_000656949.1 or HPNQ1707_RS06260

43. CDP-Diacylglycerol pyrophostatase (n-C14:1), EC 3.6.1.26
   CDP-1,2-ditetradec-7-enoylglycerol + H2O -> CMP + 2 H+ + 1,2-ditetradec-7-enoyl-sn-glycerol 3-phosphate  (cytoplasm)
   Genes: HPNQ1707_RS07135

44. Phosphatidylglycerol synthase (n-C14:1), EC 2.7.8.5
   CDP-1,2-ditetradec-7-enoylglycerol + Glycerol 3-phosphate -> CMP + H+ + Phosphatidylglycerophosphate (ditetradec-7-enoyl, n-C14:1)  (cytoplasm)
   Genes: HPNQ1707_RS00780 or WP_000866193.1

45. phosphatidylglycerol phosphate phosphatase (n-C14:1), EC 3.1.3.27
   H2O + Phosphatidylglycerophosphate (ditetradec-7-enoyl, n-C14:1) -> Phosphatidylglycerol (ditetradec-7-enoyl, n-C14:1) + phosphate  (cytoplasm)
   Genes: HPNQ1707_RS07830 or WP_001032169.1

46. Phosphatidylserine syntase (n-C14:1), EC 2.7.8.8
   CDP-1,2-ditetradec-7-enoylglycerol + L-serine -> CMP + H+ + phosphatidylserine (ditetradec-7-enoyl, n-C14:1)  (cytoplasm)
   Genes: WP_001122192.1 or HPNQ1707_RS01060

47. Phosphatidylserine decarboxylase (n-C14:1), EC 4.1.1.65
   H+ + phosphatidylserine (ditetradec-7-enoyl, n-C14:1) -> CO2 + phosphatidylethanolamine (ditetradec-7-enoyl, n-C14:1)  (cytoplasm)
   Genes: WP_000226215.1

48. glycerol-3-phosphate acyltransferase (C16:0), EC 2.3.1.15
   Glycerol 3-phosphate + Palmitoyl-ACP (n-C16:0ACP) -> 1-hexadecanoyl-sn-glycerol 3-phosphate + acyl carrier protein  (cytoplasm)
   Genes: WP_001874782.1 or (HPNQ1707_RS07485 and HPNQ1707_RS06185)

49. palmitoyl-1-acylglycerol-3-phosphate O-acyltransferase, EC 2.3.1.51
   1-hexadecanoyl-sn-glycerol 3-phosphate + Palmitoyl-CoA (n-C16:0CoA) -> CoA + 1,2-dihexadecanoyl-sn-glycerol 3-phosphate  (cytoplasm)
   Genes: HPNQ1707_RS03470 or WP_000841618.1

50. CDP-diacylglycerol synthetase (n-C16:0), EC 2.7.7.41
   CTP + H+ + 1,2-dihexadecanoyl-sn-glycerol 3-phosphate -> CDP-1,2-dihexadecanoylglycerol + Diphosphate  (cytoplasm)
   Genes: WP_000656949.1 or HPNQ1707_RS06260

51. CDP-Diacylglycerol pyrophostatase (n-C16:0), EC 3.6.1.26
   CDP-1,2-dihexadecanoylglycerol + H2O -> CMP + 2 H+ + 1,2-dihexadecanoyl-sn-glycerol 3-phosphate  (cytoplasm)
   Genes: HPNQ1707_RS07135

52. Phosphatidylglycerol synthase (n-C16:0), EC 2.7.8.5
   CDP-1,2-dihexadecanoylglycerol + Glycerol 3-phosphate -> CMP + H+ + Phosphatidylglycerophosphate (dihexadecanoyl, n-C16:0)  (cytoplasm)
   Genes: HPNQ1707_RS00780 or WP_000866193.1

53. phosphatidylglycerol phosphate phosphatase (n-C16:0), EC 3.1.3.27
   H2O + Phosphatidylglycerophosphate (dihexadecanoyl, n-C16:0) -> Phosphatidylglycerol (dihexadecanoyl, n-C16:0) + phosphate  (cytoplasm)
   Genes: WP_001032169.1 or HPNQ1707_RS07830

54. Phosphatidylserine syntase (n-C16:0), EC 2.7.8.8
   CDP-1,2-dihexadecanoylglycerol + L-serine -> CMP + H+ + phosphatidylserine (dihexadecanoyl, n-C16:0)  (cytoplasm)
   Genes: HPNQ1707_RS01060 or WP_001122192.1

55. Phosphatidylserine decarboxylase (n-C16:0), EC 4.1.1.65
   H+ + phosphatidylserine (dihexadecanoyl, n-C16:0) -> CO2 + phosphatidylethanolamine (dihexadecanoyl, n-C16:0)  (cytoplasm)
   Genes: WP_000226215.1

56. 1-hexadecanoyl-sn-glycerol 3-phosphate O-acyltransferase (n-C16:0), EC 2.3.1.51
   1-hexadecanoyl-sn-glycerol 3-phosphate + Palmitoyl-ACP (n-C16:0ACP) -> acyl carrier protein + 1,2-dihexadecanoyl-sn-glycerol 3-phosphate  (cytoplasm)
   Genes: HPNQ1707_RS03470 or WP_000841618.1

57. glycerol-3-phosphate acyltransferase (C16:1), EC 2.3.1.15
   Glycerol 3-phosphate + cis-hexadec-9-enoyl-[acyl-carrier protein] (n-C16:1) -> 1-hexadec-9-enoyl-sn-glycerol 3-phosphate + acyl carrier protein  (cytoplasm)
   Genes: WP_001874782.1 or (HPNQ1707_RS07485 and HPNQ1707_RS06185)

58. 1-hexadec-7-enoyl-sn-glycerol 3-phosphate O-acyltransferase (n-C16:1), EC 2.3.1.51
   1-hexadec-9-enoyl-sn-glycerol 3-phosphate + cis-hexadec-9-enoyl-[acyl-carrier protein] (n-C16:1) -> acyl carrier protein + 1,2-dihexadec-9-enoyl-sn-glycerol 3-phosphate  (cytoplasm)
   Genes: HPNQ1707_RS03470 or WP_000841618.1

59. CDP-diacylglycerol synthetase (n-C16:1), EC 2.7.7.41
   CTP + H+ + 1,2-dihexadec-9-enoyl-sn-glycerol 3-phosphate -> CDP-1,2-dihexadec-9-enoylglycerol + Diphosphate  (cytoplasm)
   Genes: WP_000656949.1 or HPNQ1707_RS06260

60. CDP-Diacylglycerol pyrophostatase (n-C16:1), EC 3.6.1.26
   CDP-1,2-dihexadec-9-enoylglycerol + H2O -> CMP + 2 H+ + 1,2-dihexadec-9-enoyl-sn-glycerol 3-phosphate  (cytoplasm)
   Genes: HPNQ1707_RS07135

61. Phosphatidylglycerol synthase (n-C16:1), EC 2.7.8.5
   CDP-1,2-dihexadec-9-enoylglycerol + Glycerol 3-phosphate -> CMP + H+ + Phosphatidylglycerophosphate (dihexadec-9-enoyl, n-C16:1)  (cytoplasm)
   Genes: WP_000866193.1 or HPNQ1707_RS00780

62. phosphatidylglycerol phosphate phosphatase (n-C16:1), EC 3.1.3.27
   H2O + Phosphatidylglycerophosphate (dihexadec-9-enoyl, n-C16:1) -> Phosphatidylglycerol (dihexadec-9-enoyl, n-C16:1) + phosphate  (cytoplasm)
   Genes: WP_001032169.1 or HPNQ1707_RS07830

63. Phosphatidylserine syntase (n-C16:1), EC 2.7.8.8
   CDP-1,2-dihexadec-9-enoylglycerol + L-serine -> CMP + H+ + phosphatidylserine (dihexadec-9-enoyl, n-C16:1)  (cytoplasm)
   Genes: WP_001122192.1 or HPNQ1707_RS01060

64. Phosphatidylserine decarboxylase (n-C16:1), EC 4.1.1.65
   H+ + phosphatidylserine (dihexadec-9-enoyl, n-C16:1) -> CO2 + phosphatidylethanolamine (dihexadec-9enoyl, n-C16:1)  (cytoplasm)
   Genes: WP_000226215.1

65. glycerol-3-phosphate acyltransferase (C18:0), EC 2.3.1.15
   Glycerol 3-phosphate + Octadecanoyl-ACP (n-C18:0ACP) -> 1-octadecanoyl-sn-glycerol 3-phosphate + acyl carrier protein  (cytoplasm)
   Genes: WP_001874782.1 or (HPNQ1707_RS06185 and HPNQ1707_RS07485)

66. stearoyl-1-acylglycerol-3-phosphate O-acyltransferase, EC 2.3.1.51
   1-octadecanoyl-sn-glycerol 3-phosphate + Stearoyl-CoA (n-C18:0CoA) -> CoA + 1,2-dioctadecanoyl-sn-glycerol 3-phosphate  (cytoplasm)
   Genes: WP_000841618.1 or HPNQ1707_RS03470

67. CDP-diacylglycerol synthetase (n-C18:0), EC 2.7.7.41
   CTP + H+ + 1,2-dioctadecanoyl-sn-glycerol 3-phosphate -> CDP-1,2-dioctadecanoylglycerol + Diphosphate  (cytoplasm)
   Genes: WP_000656949.1 or HPNQ1707_RS06260

68. CDP-Diacylglycerol pyrophostatase (n-C18:0), EC 3.6.1.26
   CDP-1,2-dioctadecanoylglycerol + H2O -> CMP + 2 H+ + 1,2-dioctadecanoyl-sn-glycerol 3-phosphate  (cytoplasm)
   Genes: HPNQ1707_RS07135

69. Phosphatidylglycerol synthase (n-C18:0), EC 2.7.8.5
   CDP-1,2-dioctadecanoylglycerol + Glycerol 3-phosphate -> CMP + H+ + Phosphatidylglycerophosphate (dioctadecanoyl, n-C18:0)  (cytoplasm)
   Genes: HPNQ1707_RS00780 or WP_000866193.1

70. phosphatidylglycerol phosphate phosphatase (n-C18:0), EC 3.1.3.27
   H2O + Phosphatidylglycerophosphate (dioctadecanoyl, n-C18:0) -> Phosphatidylglycerol (dioctadecanoyl, n-C18:0) + phosphate  (cytoplasm)
   Genes: WP_001032169.1 or HPNQ1707_RS07830

71. Phosphatidylserine syntase (n-C18:0), EC 2.7.8.8
   CDP-1,2-dioctadecanoylglycerol + L-serine -> CMP + H+ + phosphatidylserine (dioctadecanoyl, n-C18:0)  (cytoplasm)
   Genes: HPNQ1707_RS01060 or WP_001122192.1

72. Phosphatidylserine decarboxylase (n-C18:0), EC 4.1.1.65
   H+ + phosphatidylserine (dioctadecanoyl, n-C18:0) -> CO2 + phosphatidylethanolamine (dioctadecanoyl, n-C18:0)  (cytoplasm)
   Genes: WP_000226215.1

73. 1-octadecanoyl-sn-glycerol 3-phosphate O-acyltransferase (n-C18:0), EC 2.3.1.51
   1-octadecanoyl-sn-glycerol 3-phosphate + Octadecanoyl-ACP (n-C18:0ACP) -> acyl carrier protein + 1,2-dioctadecanoyl-sn-glycerol 3-phosphate  (cytoplasm)
   Genes: HPNQ1707_RS03470 or WP_000841618.1

74. glycerol-3-phosphate acyltransferase (C18:1), EC 2.3.1.15
   Glycerol 3-phosphate + cis-octadec-11-enoyl-[acyl-carrier protein] (n-C18:1) -> 1-octadec-11-enoyl-sn-glycerol 3-phosphate + acyl carrier protein  (cytoplasm)
   Genes: WP_001874782.1 or (HPNQ1707_RS06185 and HPNQ1707_RS07485)

75. 1-octadec-7-enoyl-sn-glycerol 3-phosphate O-acyltransferase (n-C18:1), EC 2.3.1.51
   1-octadec-11-enoyl-sn-glycerol 3-phosphate + cis-octadec-11-enoyl-[acyl-carrier protein] (n-C18:1) -> acyl carrier protein + 1,2-dioctadec-11-enoyl-sn-glycerol 3-phosphate  (cytoplasm)
   Genes: WP_000841618.1 or HPNQ1707_RS03470

76. CDP-diacylglycerol synthetase (n-C18:1), EC 2.7.7.41
   CTP + H+ + 1,2-dioctadec-11-enoyl-sn-glycerol 3-phosphate -> CDP-1,2-dioctadec-11-enoylglycerol + Diphosphate  (cytoplasm)
   Genes: HPNQ1707_RS06260 or WP_000656949.1

77. CDP-Diacylglycerol pyrophostatase (n-C18:1), EC 3.6.1.26
   CDP-1,2-dioctadec-11-enoylglycerol + H2O -> CMP + 2 H+ + 1,2-dioctadec-11-enoyl-sn-glycerol 3-phosphate  (cytoplasm)
   Genes: HPNQ1707_RS07135

78. Phosphatidylglycerol synthase (n-C18:1), EC 2.7.8.5
   CDP-1,2-dioctadec-11-enoylglycerol + Glycerol 3-phosphate -> CMP + H+ + Phosphatidylglycerophosphate (dioctadec-11-enoyl, n-C18:1)  (cytoplasm)
   Genes: HPNQ1707_RS00780 or WP_000866193.1

79. phosphatidylglycerol phosphate phosphatase (n-C18:1), EC 3.1.3.27
   H2O + Phosphatidylglycerophosphate (dioctadec-11-enoyl, n-C18:1) -> Phosphatidylglycerol (dioctadec-11-enoyl, n-C18:1) + phosphate  (cytoplasm)
   Genes: WP_001032169.1 or HPNQ1707_RS07830

80. Phosphatidylserine syntase (n-C18:1), EC 2.7.8.8
   CDP-1,2-dioctadec-11-enoylglycerol + L-serine -> CMP + H+ + phosphatidylserine (dioctadec-11-enoyl, n-C18:1)  (cytoplasm)
   Genes: WP_001122192.1 or HPNQ1707_RS01060

81. Phosphatidylserine decarboxylase (n-C18:1), EC 4.1.1.65
   H+ + phosphatidylserine (dioctadec-11-enoyl, n-C18:1) -> CO2 + phosphatidylethanolamine (dioctadec-11-enoyl, n-C18:1)  (cytoplasm)
   Genes: WP_000226215.1

82. anteisopentadecanoyl-glycerol-3-phosphate O-acyltransferase, EC 2.3.1.15
   fa4coa,Anteiso-C15:0 CoA Anteisopentadecanoyl-CoA + Glycerol 3-phosphate + H+ -> 1-anteisopentadecanoyl-sn-glycerol 3-phosphate (12-methyl-tetradecanoyl, anteiso-C15) + CoA  (cytoplasm)
   Genes: WP_001874782.1 or (HPNQ1707_RS07485 and HPNQ1707_RS06185)

83. anteisopentadecanoyl-1-acylglycerol-3-phosphate O-acyltransferase, EC 2.3.1.51
   1-anteisopentadecanoyl-sn-glycerol 3-phosphate (12-methyl-tetradecanoyl, anteiso-C15) + fa4coa,Anteiso-C15:0 CoA Anteisopentadecanoyl-CoA -> CoA + H+ + 1,2-dianteisopentadecanoyl-sn-glycerol 3-phosphate (12-methyl-tetradecanoyl, anteiso-C15)  (cytoplasm)
   Genes: HPNQ1707_RS03470 or WP_000841618.1

84. anteisopentadecanoyl-phosphatidate cytidylyltransferase, EC 2.7.7.41
   CTP + H+ + 1,2-dianteisopentadecanoyl-sn-glycerol 3-phosphate (12-methyl-tetradecanoyl, anteiso-C15) -> CDP-1,2-dianteisopentadecanoylglycerol (12-methyl-tetradecanoyl, anteiso-C15) + Diphosphate  (cytoplasm)
   Genes: HPNQ1707_RS06260 or WP_000656949.1

85. anteisopentadecanoyl-CDPdiacylglycerolsn-glycerol-3-phosphate 3-phosphatidyltransferase, EC 2.7.8.5
   CDP-1,2-dianteisopentadecanoylglycerol (12-methyl-tetradecanoyl, anteiso-C15) + Glycerol 3-phosphate -> CMP + H+ + Phosphatidylglycerophosphate (12-methyl-tetradecanoyl, anteiso-C15)  (cytoplasm)
   Genes: HPNQ1707_RS00780 or WP_000866193.1

86. anteisopentadecanoyl-Phosphatidylglycerophosphate phosphohydrolase, EC 3.1.3.27
   H2O + Phosphatidylglycerophosphate (12-methyl-tetradecanoyl, anteiso-C15) -> Phosphatidylglycerol (12-methyl-tetradecanoyl, anteiso-C15) + phosphate  (cytoplasm)
   Genes: HPNQ1707_RS07830 or WP_001032169.1

87. anteisopentadecanoyl-CDPdiacylglycerol-serine O-phosphatidyltransferase, EC 2.7.8.8
   CDP-1,2-dianteisopentadecanoylglycerol (12-methyl-tetradecanoyl, anteiso-C15) + L-serine -> CMP + H+ + Phosphatidylserine (12-methyl-tetradecanoyl, anteiso-C15)  (cytoplasm)
   Genes: WP_001122192.1 or HPNQ1707_RS01060

88. anteisopentadecanoyl-phosphatidylserine decarboxylase, EC 4.1.1.65
   H+ + Phosphatidylserine (12-methyl-tetradecanoyl, anteiso-C15) -> CO2 + Phosphatidylethanolamine (12-methyl-tetradecanoyl, anteiso-C15)  (cytoplasm)
   Genes: WP_000226215.1

89. anteisoheptadecanoyl-glycerol-3-phosphate O-acyltransferase, EC 2.3.1.15
   fa12coa,Anteiso-C17:0 CoA Anteisoheptadecanoyl-CoA + Glycerol 3-phosphate -> 1-anteisoheptadecanoyl-sn-glycerol 3-phosphate (14-methyl-hexadecanoyl, anteiso-C17) + CoA  (cytoplasm)
   Genes: WP_001874782.1 or (HPNQ1707_RS07485 and HPNQ1707_RS06185)

90. anteisoheptadecanoyl-1-acylglycerol-3-phosphate O-acyltransferase, EC 2.3.1.51
   1-anteisoheptadecanoyl-sn-glycerol 3-phosphate (14-methyl-hexadecanoyl, anteiso-C17) + fa12coa,Anteiso-C17:0 CoA Anteisoheptadecanoyl-CoA -> CoA + 1,2-dianteisoheptadecanoyl-sn-glycerol 3-phosphate (14-methyl-hexadecanoyl, anteiso-C17)  (cytoplasm)
   Genes: HPNQ1707_RS03470 or WP_000841618.1

91. anteisoheptadecanoyl-phosphatidate cytidylyltransferase, EC 2.7.7.41
   CTP + H+ + 1,2-dianteisoheptadecanoyl-sn-glycerol 3-phosphate (14-methyl-hexadecanoyl, anteiso-C17) -> CDP-1,2-dianteisoheptadecanoylglycerol (14-methyl-hexadecanoyl, anteiso-C17) + Diphosphate  (cytoplasm)
   Genes: WP_000656949.1 or HPNQ1707_RS06260

92. anteisoheptadecanoyl-CDPdiacylglycerolsn-glycerol-3-phosphate 3-phosphatidyltransferase, EC 2.7.8.5
   CDP-1,2-dianteisoheptadecanoylglycerol (14-methyl-hexadecanoyl, anteiso-C17) + Glycerol 3-phosphate -> CMP + H+ + Phosphatidylglycerophosphate (14-methyl-hexadecanoyl, anteiso-C17)  (cytoplasm)
   Genes: WP_000866193.1 or HPNQ1707_RS00780

93. anteisoheptadecanoyl-Phosphatidylglycerophosphate phosphohydrolase, EC 3.1.3.27
   H2O + Phosphatidylglycerophosphate (14-methyl-hexadecanoyl, anteiso-C17) -> Phosphatidylglycerol (14-methyl-hexadecanoyl, anteiso-C17) + phosphate  (cytoplasm)
   Genes: HPNQ1707_RS07830 or WP_001032169.1

94. anteisoheptadecanoyl-CDPdiacylglycerol-serine O-phosphatidyltransferase, EC 2.7.8.8
   CDP-1,2-dianteisoheptadecanoylglycerol (14-methyl-hexadecanoyl, anteiso-C17) + L-serine -> CMP + H+ + Phosphatidylserine (14-methyl-hexadecanoyl, anteiso-C17)  (cytoplasm)
   Genes: WP_001122192.1 or HPNQ1707_RS01060

95. anteisoheptadecanoyl-phosphatidylserine decarboxylase, EC 4.1.1.65
   H+ + Phosphatidylserine (14-methyl-hexadecanoyl, anteiso-C17) -> CO2 + Phosphatidylethanolamine (14-methyl-hexadecanoyl, anteiso-C17)  (cytoplasm)
   Genes: WP_000226215.1

96. isotetradecanoyl-glycerol-3-phosphate O-acyltransferase, EC 2.3.1.15
   Glycerol 3-phosphate + H+ + fa1coa,Iso-C14:0 CoA Isotetradecanoyl-CoA -> 1-isotetradecanoyl-sn-glycerol 3-phosphate (12-methyl-tridecanoyl, iso-C14) + CoA  (cytoplasm)
   Genes: WP_001874782.1 or (HPNQ1707_RS07485 and HPNQ1707_RS06185)

97. isotetradecanoyl-1-acylglycerol-3-phosphate O-acyltransferase, EC 2.3.1.51
   1-isotetradecanoyl-sn-glycerol 3-phosphate (12-methyl-tridecanoyl, iso-C14) + fa1coa,Iso-C14:0 CoA Isotetradecanoyl-CoA -> CoA + H+ + 1,2-diisotetradecanoyl-sn-glycerol 3-phosphate (12-methyl-tridecanoyl, iso-C14)  (cytoplasm)
   Genes: WP_000841618.1 or HPNQ1707_RS03470

98. isotetradecanoyl-phosphatidate cytidylyltransferase, EC 2.7.7.41
   CTP + H+ + 1,2-diisotetradecanoyl-sn-glycerol 3-phosphate (12-methyl-tridecanoyl, iso-C14) -> CDP-1,2-diisotetradecanoylglycerol (12-methyl-tridecanoyl, iso-C14) + Diphosphate  (cytoplasm)
   Genes: HPNQ1707_RS06260 or WP_000656949.1

99. isotetradecanoyl-CDPdiacylglycerolsn-glycerol-3-phosphate 3-phosphatidyltransferase, EC 2.7.8.5
   CDP-1,2-diisotetradecanoylglycerol (12-methyl-tridecanoyl, iso-C14) + Glycerol 3-phosphate -> CMP + H+ + Phosphatidylglycerophosphate (12-methyltridecanoyl, iso-C14)  (cytoplasm)
   Genes: WP_000866193.1 or HPNQ1707_RS00780

100. isotetradecanoyl-Phosphatidylglycerophosphate phosphohydrolase, EC 3.1.3.27
   H2O + Phosphatidylglycerophosphate (12-methyltridecanoyl, iso-C14) -> Phosphatidylglycerol (12-methyltridecanoyl, iso-C14) + phosphate  (cytoplasm)
   Genes: HPNQ1707_RS07830 or WP_001032169.1

101. isotetradecanoyl-CDPdiacylglycerol-serine O-phosphatidyltransferase, EC 2.7.8.8
   CDP-1,2-diisotetradecanoylglycerol (12-methyl-tridecanoyl, iso-C14) + L-serine -> CMP + H+ + Phosphatidylserine (12-methyl-tridecanoyl, iso-C14)  (cytoplasm)
   Genes: HPNQ1707_RS01060 or WP_001122192.1

102. isotetradecanoyl-phosphatidylserine decarboxylase, EC 4.1.1.65
   H+ + Phosphatidylserine (12-methyl-tridecanoyl, iso-C14) -> CO2 + Phosphatidylethanolamine (12-methyl-tridecanoyl, iso-C14)  (cytoplasm)
   Genes: WP_000226215.1

103. isopentadecanoyl-glycerol-3-phosphate O-acyltransferase, EC 2.3.1.15
   Glycerol 3-phosphate + H+ + fa3coa,Iso-C15:0 CoA Isopentadecanoyl-CoA -> 1-isopentadecanoyl-sn-glycerol 3-phosphate (13-methyl-tetradecanoyl, iso-C15) + CoA  (cytoplasm)
   Genes: WP_001874782.1 or (HPNQ1707_RS06185 and HPNQ1707_RS07485)

104. isopentadecanoyl-1-acylglycerol-3-phosphate O-acyltransferase, EC 2.3.1.51
   1-isopentadecanoyl-sn-glycerol 3-phosphate (13-methyl-tetradecanoyl, iso-C15) + fa3coa,Iso-C15:0 CoA Isopentadecanoyl-CoA -> CoA + H+ + 1,2-diisopentadecanoyl-sn-glycerol 3-phosphate (13-methyl-tetradecanoyl, iso-C15)  (cytoplasm)
   Genes: HPNQ1707_RS03470 or WP_000841618.1

105. isopentadecanoyl-phosphatidate cytidylyltransferase, EC 2.7.7.41
   CTP + H+ + 1,2-diisopentadecanoyl-sn-glycerol 3-phosphate (13-methyl-tetradecanoyl, iso-C15) -> CDP-1,2-diisopentadecanoylglycerol (13-methyl-tetradecanoyl, iso-C15) + Diphosphate  (cytoplasm)
   Genes: HPNQ1707_RS06260 or WP_000656949.1

106. isopentadecanoyl-CDPdiacylglycerolsn-glycerol-3-phosphate 3-phosphatidyltransferase, EC 2.7.8.5
   CDP-1,2-diisopentadecanoylglycerol (13-methyl-tetradecanoyl, iso-C15) + Glycerol 3-phosphate -> CMP + H+ + Phosphatidylglycerophosphate (13-methyltetradecanoyl, iso-C15)  (cytoplasm)
   Genes: WP_000866193.1 or HPNQ1707_RS00780

107. isopentadecanoyl-Phosphatidylglycerophosphate phosphohydrolase, EC 3.1.3.27
   H2O + Phosphatidylglycerophosphate (13-methyltetradecanoyl, iso-C15) -> Phosphatidylglycerol (13-methyltetradecanoyl, iso-C15) + phosphate  (cytoplasm)
   Genes: WP_001032169.1 or HPNQ1707_RS07830

108. isopentadecanoyl-CDPdiacylglycerol-serine O-phosphatidyltransferase, EC 2.7.8.8
   CDP-1,2-diisopentadecanoylglycerol (13-methyl-tetradecanoyl, iso-C15) + L-serine -> CMP + H+ + Phosphatidylserine (13-methyl-tetradecanoyl, iso-C15)  (cytoplasm)
   Genes: HPNQ1707_RS01060 or WP_001122192.1

109. isopentadecanoyl-phosphatidylserine decarboxylase, EC 4.1.1.65
   H+ + Phosphatidylserine (13-methyl-tetradecanoyl, iso-C15) -> CO2 + Phosphatidylethanolamine (13-methyl-tetradecanoyl, iso-C15)  (cytoplasm)
   Genes: WP_000226215.1

110. isohexadecanoyl-glycerol-3-phosphate O-acyltransferase, EC 2.3.1.15
   Glycerol 3-phosphate + H+ + fa6coa,Iso-C16:0 CoA Isohexadecanoyl-CoA -> 1-isohexadecanoyl-sn-glycerol 3-phosphate (14-methyl-pentadecanoyl, iso-C16) + CoA  (cytoplasm)
   Genes: WP_001874782.1 or (HPNQ1707_RS06185 and HPNQ1707_RS07485)

111. isohexadecanoyl-1-acylglycerol-3-phosphate O-acyltransferase, EC 2.3.1.51
   1-isohexadecanoyl-sn-glycerol 3-phosphate (14-methyl-pentadecanoyl, iso-C16) + fa6coa,Iso-C16:0 CoA Isohexadecanoyl-CoA -> CoA + H+ + 1,2-diisohexadecanoyl-sn-glycerol 3-phosphate (14-methyl-pentadecanoyl, iso-C16)  (cytoplasm)
   Genes: HPNQ1707_RS03470 or WP_000841618.1

112. isohexadecanoyl-phosphatidate cytidylyltransferase, EC 2.7.7.41
   CTP + H+ + 1,2-diisohexadecanoyl-sn-glycerol 3-phosphate (14-methyl-pentadecanoyl, iso-C16) -> CDP-1,2-diisohexadecanoylglycerol (14-methyl-pentadecanoyl, iso-C16) + Diphosphate  (cytoplasm)
   Genes: WP_000656949.1 or HPNQ1707_RS06260

113. isohexadecanoyl-CDPdiacylglycerolsn-glycerol-3-phosphate 3-phosphatidyltransferase, EC 2.7.8.5
   CDP-1,2-diisohexadecanoylglycerol (14-methyl-pentadecanoyl, iso-C16) + Glycerol 3-phosphate -> CMP + H+ + Phosphatidylglycerophosphate (14-methylpentadecanoyl, iso-C16)  (cytoplasm)
   Genes: WP_000866193.1 or HPNQ1707_RS00780

114. isohexadecanoyl-Phosphatidylglycerophosphate phosphohydrolase, EC 3.1.3.27
   H2O + Phosphatidylglycerophosphate (14-methylpentadecanoyl, iso-C16) -> Phosphatidylglycerol (14-methylpentadecanoyl, iso-C16) + phosphate  (cytoplasm)
   Genes: WP_001032169.1 or HPNQ1707_RS07830

115. isohexadecanoyl-CDPdiacylglycerol-serine O-phosphatidyltransferase, EC 2.7.8.8
   CDP-1,2-diisohexadecanoylglycerol (14-methyl-pentadecanoyl, iso-C16) + L-serine -> CMP + H+ + Phosphatidylserine (14-methyl-pentadecanoyl, iso-C16)  (cytoplasm)
   Genes: HPNQ1707_RS01060 or WP_001122192.1

116. isohexadecanoyl-phosphatidylserine decarboxylase, EC 4.1.1.65
   H+ + Phosphatidylserine (14-methyl-pentadecanoyl, iso-C16) -> CO2 + Phosphatidylethanolamine (14-methyl-pentadecanoyl, iso-C16)  (cytoplasm)
   Genes: WP_000226215.1

117. isoheptadecanoyl-glycerol-3-phosphate O-acyltransferase, EC 2.3.1.15
   Glycerol 3-phosphate + fa11coa, Iso-C17:0 CoA Isoheptadecanoyl-CoA -> 1-isoheptadecanoyl-sn-glycerol 3-phosphate (15-methyl-hexadecanoyl, iso-C17) + CoA  (cytoplasm)
   Genes: WP_001874782.1 or (HPNQ1707_RS07485 and HPNQ1707_RS06185)

118. isoheptadecanoyl-1-acylglycerol-3-phosphate O-acyltransferase, EC 2.3.1.51
   1-isoheptadecanoyl-sn-glycerol 3-phosphate (15-methyl-hexadecanoyl, iso-C17) + fa11coa, Iso-C17:0 CoA Isoheptadecanoyl-CoA -> CoA + 1,2-diisoheptadecanoyl-sn-glycerol 3-phosphate (15-methyl-hexadecanoyl, iso-C17)  (cytoplasm)
   Genes: WP_000841618.1 or HPNQ1707_RS03470

119. isoheptadecanoyl-phosphatidate cytidylyltransferase, EC 2.7.7.41
   CTP + H+ + 1,2-diisoheptadecanoyl-sn-glycerol 3-phosphate (15-methyl-hexadecanoyl, iso-C17) -> CDP-1,2-diisoheptadecanoylglycerol (15-methyl-hexadecanoyl, iso-C17) + Diphosphate  (cytoplasm)
   Genes: HPNQ1707_RS06260 or WP_000656949.1

120. isoheptadecanoyl-CDPdiacylglycerolsn-glycerol-3-phosphate 3-phosphatidyltransferase, EC 2.7.8.5
   CDP-1,2-diisoheptadecanoylglycerol (15-methyl-hexadecanoyl, iso-C17) + Glycerol 3-phosphate -> CMP + H+ + Phosphatidylglycerophosphate (15-methyl-hexadecanoyl, iso-C17)  (cytoplasm)
   Genes: HPNQ1707_RS00780 or WP_000866193.1

121. isoheptadecanoyl-Phosphatidylglycerophosphate phosphohydrolase, EC 3.1.3.27
   H2O + Phosphatidylglycerophosphate (15-methyl-hexadecanoyl, iso-C17) -> Phosphatidylglycerol (15-methyl-hexadecanoyl, iso-C17) + phosphate  (cytoplasm)
   Genes: WP_001032169.1 or HPNQ1707_RS07830

122. isoheptadecanoyl-CDPdiacylglycerol-serine O-phosphatidyltransferase, EC 2.7.8.8
   CDP-1,2-diisoheptadecanoylglycerol (15-methyl-hexadecanoyl, iso-C17) + L-serine -> CMP + H+ + Phosphatidylserine (15-methyl-hexadecanoyl, iso-C17)  (cytoplasm)
   Genes: WP_001122192.1 or HPNQ1707_RS01060

123. isoheptadecanoyl-phosphatidylserine decarboxylase, EC 4.1.1.65
   H+ + Phosphatidylserine (15-methyl-hexadecanoyl, iso-C17) -> CO2 + Phosphatidylethanolamine (15-methyl-hexadecanoyl, iso-C17)  (cytoplasm)
   Genes: WP_000226215.1

124. Glycerol-3-Phosphate Dehydrogenase (NAD), EC 1.1.1.94
   Glycerol 3-phosphate + NAD+ <-> Dihydroxyacetone phosphate + H+ + NADH  (cytoplasm)
   Genes: HPNQ1707_RS01885 or HPNQ1707_RS01885

125. glycerol-3-phosphate dehydrogenase (NADP), EC 1.1.1.94
   Glycerol 3-phosphate + NADP+ -> Dihydroxyacetone phosphate + H+ + NADPH  (cytoplasm)
   Genes: HPNQ1707_RS01885 or HPNQ1707_RS01885

126. glycerol-3-phosphate dehydrogenase (ubiquinone-8), EC 1.1.99.5
   Glycerol 3-phosphate + Ubiquinone-8 -> Dihydroxyacetone phosphate + Ubiquinol-8  (cytoplasm)
   Genes: WP_000401699.1

127. glycerol 3 phosphate dehydrogenase FAD irreversible
   FAD + Glycerol 3-phosphate -> Dihydroxyacetone phosphate + FADH2  (cytoplasm)
   Genes: WP_000401699.1

128. Phosphatidylserine syntase (n-C14:0), EC 2.7.8.8
   CDP-1,2-ditetradecanoylglycerol + L-serine -> CMP + H+ + phosphatidylserine (ditetradecanoyl, n-C14:0)  (cytoplasm)
   Genes: HPNQ1707_RS01060 or WP_001122192.1

129. Phosphatidylserine decarboxylase (n-C14:0), EC 4.1.1.65
   H+ + phosphatidylserine (ditetradecanoyl, n-C14:0) -> CO2 + phosphatidylethanolamine (ditetradecanoyl, n-C14:0)  (cytoplasm)
   Genes: WP_000226215.1

130. N-Acyl-L-amino-acid amidohydrolase
   N-Acyl-L-amino acid + H2O <-> R total + H+ + L-2-Amino acid  (cytoplasm)
   Genes: WP_000992388.1

131. Choline dehydrogenase (NADP)
   Choline + NADP+ <-> betaine aldehyde + H+ + NADPH  (cytoplasm)
   Genes: HPNQ1707_RS07710

132. diacylglycerol kinase (n-C12:0), EC 2.7.1.107
   1,2-Diacyl-sn-glycerol (didodecanoyl, n-C12:0) + ATP -> ADP + H+ + 1,2-didodecanoyl-sn-glycerol 3-phosphate  (cytoplasm)
   Genes: WP_001279190.1 or HPNQ1707_RS04730

133. diacylglycerol kinase (n-C14:0), EC 2.7.1.107
   1,2-Diacyl-sn-glycerol (ditetradecanoyl, n-C14:0) + ATP -> ADP + H+ + 1,2-ditetradecanoyl-sn-glycerol 3-phosphate  (cytoplasm)
   Genes: WP_001279190.1 or HPNQ1707_RS04730

134. diacylglycerol kinase (n-C14:1), EC 2.7.1.107
   1,2-Diacyl-sn-glycerol (ditetradec-7-enoyl, n-C14:1) + ATP -> ADP + H+ + 1,2-ditetradec-7-enoyl-sn-glycerol 3-phosphate  (cytoplasm)
   Genes: WP_001279190.1 or HPNQ1707_RS04730

135. diacylglycerol kinase (n-C16:0), EC 2.7.1.107
   1,2-Diacyl-sn-glycerol (dihexadecanoyl, n-C16:0) + ATP -> ADP + H+ + 1,2-dihexadecanoyl-sn-glycerol 3-phosphate  (cytoplasm)
   Genes: WP_001279190.1 or HPNQ1707_RS04730

136. diacylglycerol kinase (n-C16:1), EC 2.7.1.107
   1,2-Diacyl-sn-glycerol (dihexadec-9-enoyl, n-C16:1) + ATP -> ADP + H+ + 1,2-dihexadec-9-enoyl-sn-glycerol 3-phosphate  (cytoplasm)
   Genes: HPNQ1707_RS04730 or WP_001279190.1

137. diacylglycerol kinase (n-C18:0), EC 2.7.1.107
   1,2-Diacyl-sn-glycerol (dioctadecanoyl, n-C18:0) + ATP -> ADP + H+ + 1,2-dioctadecanoyl-sn-glycerol 3-phosphate  (cytoplasm)
   Genes: HPNQ1707_RS04730 or WP_001279190.1

138. diacylglycerol kinase (n-C18:1), EC 2.7.1.107
   1,2-Diacyl-sn-glycerol (dioctadec-11-enoyl, n-C18:1) + ATP -> ADP + H+ + 1,2-dioctadec-11-enoyl-sn-glycerol 3-phosphate  (cytoplasm)
   Genes: WP_001279190.1 or HPNQ1707_RS04730

139. Ethanolamine-Phosphate Cytidylyltransferase, EC 2.7.7.14
   (2-Aminoethyl)phosphonate + CTP + H+ -> CMP-2-aminoethylphosphonate + Diphosphate  (cytoplasm)
   Genes: HPNQ1707_RS05205

140. Phosphatidylcholine:Sterol O-Acyltransferase, EC 2.3.1.43
   cholesterol + Phosphatidylcholine -> lysophosphatidylcholine + cholesterol ester  (cytoplasm)
   Genes: HPNQ1707_RS03970 or WP_000491842.1

141. Lysolecithin 2,3-acylmutase
   2-Acyl-Sn-Glycero-3-Phosphocholine <-> lysophosphatidylcholine  (cytoplasm)
   Genes: WP_000688446.1 or HPNQ1707_RS05510 or HPNQ1707_RS01585

142. anteisoheptadecanoyl-Diacylglycerol kinase, EC 2.7.1.107
   1,2-Dianteisoheptadecanoyl-sn-glycerol + ATP -> ADP + H+ + 1,2-dianteisoheptadecanoyl-sn-glycerol 3-phosphate (14-methyl-hexadecanoyl, anteiso-C17)  (cytoplasm)
   Genes: WP_001279190.1 or HPNQ1707_RS04730

143. anteisopentadecanoyl-Diacylglycerol kinase, EC 2.7.1.107
   1,2-Dianteisopentadecanoyl-sn-glycerol + ATP -> ADP + H+ + 1,2-dianteisopentadecanoyl-sn-glycerol 3-phosphate (12-methyl-tetradecanoyl, anteiso-C15)  (cytoplasm)
   Genes: WP_001279190.1 or HPNQ1707_RS04730

144. isoheptadecanoyl-Diacylglycerol kinase, EC 2.7.1.107
   1,2-Diisoheptadecanoyl-sn-glycerol + ATP -> ADP + H+ + 1,2-diisoheptadecanoyl-sn-glycerol 3-phosphate (15-methyl-hexadecanoyl, iso-C17)  (cytoplasm)
   Genes: HPNQ1707_RS04730 or WP_001279190.1

145. isohexadecanoyl-Diacylglycerol kinase, EC 2.7.1.107
   1,2-Diisohexadecanoyl-sn-glycerol + ATP -> ADP + H+ + 1,2-diisohexadecanoyl-sn-glycerol 3-phosphate (14-methyl-pentadecanoyl, iso-C16)  (cytoplasm)
   Genes: HPNQ1707_RS04730 or WP_001279190.1

146. isopentadecanoyl-Diacylglycerol kinase, EC 2.7.1.107
   1,2-Diisopentadecanoyl-sn-glycerol + ATP -> ADP + H+ + 1,2-diisopentadecanoyl-sn-glycerol 3-phosphate (13-methyl-tetradecanoyl, iso-C15)  (cytoplasm)
   Genes: HPNQ1707_RS04730 or WP_001279190.1

147. isotetradecanoyl-Diacylglycerol kinase, EC 2.7.1.107
   1,2-Diisotetradecanoyl-sn-glycerol + ATP -> ADP + H+ + 1,2-diisotetradecanoyl-sn-glycerol 3-phosphate (12-methyl-tridecanoyl, iso-C14)  (cytoplasm)
   Genes: HPNQ1707_RS04730 or WP_001279190.1

148. CTP:N-methylethanolamine-phosphate cytidylyltransferase
   N-methylethanolaminium phosphate(1-) + CTP + H+ <-> CDP-N-methylethanolamine + Diphosphate  (cytoplasm)
   Genes: HPNQ1707_RS00800

149. Phosphoethanolamine Cytidyltransferase, EC 2.7.7.14
   CTP + O-phosphonatoethanaminium(1-) + H+ -> CDP-ethanolamine(1-) + Diphosphate  (cytoplasm)
   Genes: HPNQ1707_RS05205

150. Alkyl Acylglycerol Phosphoethanolamine Transferase
   1-alkyl 2-acylglycerol + CDP-ethanolamine(1-) + H+ -> 1-alkyl 2-acylglycerol 3-phosphoethanolamine + CMP + H2O  (cytoplasm)
   Genes: WP_000967168.1 or HPNQ1707_RS04440

Subsystem: Glycerophospholipid metabolism